Pathway: Toluene degradation - Enterobacter sp. DSM 30060
KEGG pathway ens00623
Organism: Enterobacter sp. DSM 30060 (Prokaryotes > Bacteria > Enterobacteria > Enterobacter)
Projected from a reference pathway through KEGG orthologs, so not all of it need apply to this organism.
Class: Metabolism > Xenobiotics biodegradation and metabolism

[Reactions]
  3-Chloro-2-methyldienelactone => 3-Chloro-2-methylmaleylacetate. 3-Chloro-2-methyldienelactone + H2O <=> 3-Chloro-2-methylmaleylacetate (R09220, EC 3.1.1.45). Catalysed by carboxymethylenebutenolidase: HWQ15_09345.
  2-Chloro-5-methyl-cis-dienelactone => 2-Chloro-5-methylmaleylacetate. 2-Chloro-5-methyl-cis-dienelactone + H2O <=> 2-Chloro-5-methylmaleylacetate (R09222, EC 3.1.1.45). Catalysed by carboxymethylenebutenolidase: HWQ15_09345.
